Pathway: Carbapenem biosynthesis - Cutibacterium acnes C1
KEGG pathway pacc00332
Organism: Cutibacterium acnes C1 (Prokaryotes > Bacteria > Actinomycetota > Cutibacterium)
Projected from a reference pathway through KEGG orthologs, so not all of it need apply to this organism.
Class: Metabolism > Biosynthesis of other secondary metabolites

Carbapenems are broad-spectrum beta-lactam antibiotics, which are often considered as the antibiotics of last resort. A naturally occurring carbapenem, thienamycin, was first discovered in Streptomyces cattleya. This diagram shows how a simple carbapenem, carbapenem-3-carboxylate, is synthesized from malonyl-CoA and pyrroline-5-carboxylate. For structurally complex carbapenems, such as thienamycin, olivanic acid, epi-thienamycin and carbapenems of the OA-6129 group, uncertainty remains about the mechanism and timing for the inversion of the C-5 carbapenam bridgehead, the desaturation of the C-2/C-3 bond and the attachment of the C-2 and C-6 side chains.

## Reactions
* L-Glutamate => L-Glutamyl 5-phosphate. ATP + L-Glutamate <=> ADP + L-Glutamyl 5-phosphate (R00239, EC 2.7.2.11). Catalysed by glutamate 5-kinase: PAC1_04455.
* L-Glutamyl 5-phosphate => L-Glutamate 5-semialdehyde. L-Glutamate 5-semialdehyde + Orthophosphate + NADP+ <=> L-Glutamyl 5-phosphate + NADPH + H+ (R03313, EC 1.2.1.41). Catalysed by glutamate-5-semialdehyde dehydrogenase: PAC1_04460.
